Pathway: Glycine, serine and threonine metabolism - Mycobacterium tuberculosis CTRI-2
KEGG pathway mto00260
Organism: Mycobacterium tuberculosis CTRI-2 (Prokaryotes > Bacteria > Actinomycetota > Mycobacterium)
The steps and any description are KEGG's general ones. This genome's genes are matched to them by orthology.
Class: Metabolism > Amino acid metabolism

[Threonine biosynthesis, aspartate => homoserine => threonine (module M00018, complete in this genome)]
1. L-Aspartate => 4-Phospho-L-aspartate. ATP + L-Aspartate <=> ADP + 4-Phospho-L-aspartate (R00480, EC 2.7.2.4). Catalysed by aspartate kinase: ask (MTCTRI2_3780).
2. 4-Phospho-L-aspartate => L-Aspartate 4-semialdehyde. L-Aspartate 4-semialdehyde + Orthophosphate + NADP+ <=> 4-Phospho-L-aspartate + NADPH + H+ (R02291, EC 1.2.1.11). Catalysed by aspartate-semialdehyde dehydrogenase: asd (MTCTRI2_3779).
3. L-Aspartate 4-semialdehyde <=> L-Homoserine. L-Homoserine + NAD+ <=> L-Aspartate 4-semialdehyde + NADH + H+ (R01773, EC 1.1.1.3). Catalysed by homoserine dehydrogenase: thrA (MTCTRI2_1327). Alternatively: L-Homoserine + NADP+ <=> L-Aspartate 4-semialdehyde + NADPH + H+ (R01775, EC 1.1.1.3). Catalysed by homoserine dehydrogenase: thrA.
4. L-Homoserine => O-Phospho-L-homoserine. ATP + L-Homoserine <=> ADP + O-Phospho-L-homoserine (R01771, EC 2.7.1.39). Catalysed by homoserine kinase: thrB (MTCTRI2_1329).
5. O-Phospho-L-homoserine => L-Threonine. O-Phospho-L-homoserine + H2O <=> L-Threonine + Orthophosphate (R01466, EC 4.2.3.1). Catalysed by threonine synthase: thrC (MTCTRI2_1328).

[Serine biosynthesis, glycerate-3P => serine (module M00020, complete in this genome)]
1. 3-Phospho-D-glycerate <=> 3-Phosphonooxypyruvate. 3-Phospho-D-glycerate + NAD+ <=> 3-Phosphonooxypyruvate + NADH + H+ (R01513, EC 1.1.1.95). Catalysed by D-3-phosphoglycerate dehydrogenase / 2-oxoglutarate reductase: serA1 (MTCTRI2_3057), serA2 (MTCTRI2_0744).
2. 3-Phosphonooxypyruvate <=> O-Phospho-L-serine. O-Phospho-L-serine + 2-Oxoglutarate <=> 3-Phosphonooxypyruvate + L-Glutamate (R04173, EC 2.6.1.52). Catalysed by phosphoserine aminotransferase: serC (MTCTRI2_0907).
3. O-Phospho-L-serine => L-Serine. O-Phospho-L-serine + H2O <=> L-Serine + Orthophosphate (R00582, EC 3.1.3.3). Catalysed by phosphoserine phosphatase: serB2 (MTCTRI2_3105).

[Glycine cleavage system (module M00621, complete in this genome)]
1. Glycine + Lipoylprotein <=> [Protein]-S8-aminomethyldihydrolipoyllysine + CO2 (R03425, EC 1.4.4.2). Catalysed by glycine cleavage system P protein (glycine dehydrogenase): gcvB (MTCTRI2_1864).
2. [Protein]-S8-aminomethyldihydrolipoyllysine + Tetrahydrofolate <=> Dihydrolipoylprotein + 5,10-Methylenetetrahydrofolate + Ammonia (R04125, EC 2.1.2.10). Catalysed by glycine cleavage system T protein (aminomethyltransferase): gcvT (MTCTRI2_2246).
3. Dihydrolipoylprotein => Lipoylprotein. Dihydrolipoylprotein + NAD+ <=> Lipoylprotein + NADH + H+ (R03815, EC 1.8.1.4). Catalysed by dihydrolipoyl dehydrogenase: lpd (MTCTRI2_0466).
4. From the substrate of step 2: Glycine + Tetrahydrofolate => Ammonia + 5,10-Methylenetetrahydrofolate. Glycine + Tetrahydrofolate + NAD+ <=> 5,10-Methylenetetrahydrofolate + Ammonia + CO2 + NADH + H+ (R01221, EC 1.4.1.27). Catalysed by glycine cleavage system P protein (glycine dehydrogenase): gcvB; dihydrolipoyl dehydrogenase: lpd; glycine cleavage system T protein (aminomethyltransferase): gcvT; glycine cleavage system H protein: gcvH (MTCTRI2_1858).

[Further reactions]
Glycine <=> L-Serine. 5,10-Methylenetetrahydrofolate + Glycine + H2O <=> Tetrahydrofolate + L-Serine (R00945, EC 2.1.2.1). Catalysed by glycine hydroxymethyltransferase: glyA (MTCTRI2_0072), glyA (MTCTRI2_1123).
L-Serine => Pyruvate. L-Serine <=> Pyruvate + Ammonia (R00220, EC 4.3.1.17, 4.3.1.19). Catalysed by L-serine dehydratase: sdaA (MTCTRI2_0071); threonine dehydratase: ilvA (MTCTRI2_1601).
L-Serine + L-Homocysteine => L-Cystathionine. L-Serine + L-Homocysteine <=> L-Cystathionine + H2O (R01290, EC 4.2.1.22). Catalysed by cystathionine beta-synthase: cbs (MTCTRI2_1105).
Glycine => Glyoxylate. Glycine + H2O + Oxygen <=> Glyoxylate + Ammonia + Hydrogen peroxide (R00366, EC 1.4.3.3). Catalysed by D-amino-acid oxidase: aao (MTCTRI2_1938).
Aminoacetone => Methylglyoxal. Aminoacetone + H2O + Oxygen <=> Methylglyoxal + Ammonia + Hydrogen peroxide (R02529, EC 1.4.3.4). Catalysed by monoamine oxidase: aofH (MTCTRI2_3233).
L-Threonine => 2-Oxobutanoate. L-Threonine <=> 2-Oxobutanoate + Ammonia (R00996, EC 4.3.1.19). Catalysed by threonine dehydratase: ilvA.
L-Serine => L-Cysteine. L-Serine + Hydrogen sulfide <=> L-Cysteine + H2O (R00891, EC 4.2.1.22). Catalysed by cystathionine beta-synthase: cbs.
L-Serine => Phosphatidylserine. CDP-diacylglycerol + L-Serine <=> CMP + Phosphatidylserine (R01800, EC 2.7.8.8). Catalysed by CDP-diacylglycerol---serine O-phosphatidyltransferase: pssA (MTCTRI2_0439).
L-Serine => L-Tryptophan. L-Serine + Indoleglycerol phosphate <=> L-Tryptophan + D-Glyceraldehyde 3-phosphate + H2O (R02722, EC 4.2.1.20). Catalysed by tryptophan synthase alpha chain: trpA (MTCTRI2_1640); tryptophan synthase beta chain: trpB (MTCTRI2_1639).
D-Glycerate => 2-Phospho-D-glycerate. D-Glycerate + ATP <=> 2-Phospho-D-glycerate + ADP (R08572, EC 2.7.1.165). Catalysed by glycerate 2-kinase: MTCTRI2_2240.
2-Phospho-D-glycerate <=> 3-Phospho-D-glycerate (R01518, EC 5.4.2.11). Catalysed by 2,3-bisphosphoglycerate-dependent phosphoglycerate mutase: gpmA (MTCTRI2_0494).

[Modules complete in this genome]
Serine biosynthesis, glycerate-3P => serine (M00020)
Threonine biosynthesis, aspartate => homoserine => threonine (M00018)
Glycine cleavage system (M00621)
